One subsystem of Path2Models BMID000000141662, a genome-scale metabolic model of Lactococcus lactis subsp. lactis (strain KF147): 19 reactions and 19 genes.
The model assigns no subsystems; reactions are grouped by the KEGG pathway of their KEGG reaction, so a group may be only a fragment of its pathway. Arrows are two-way because the pipeline did not curate directions.

1. alpha-D-Glucose 6-phosphate ketol-isomerase, EC 5.3.1.9
   beta-D-fructofuranose 6-phosphate(2-) ⇌ alpha-D-glucose 6-phosphate(2-)  (intracellular)
   Genes: LLKF_2414

2. ATP:alpha-D-glucose 6-phosphotransferase, EC 2.7.1.1, 2.7.1.2
   H(+) + alpha-D-glucose 6-phosphate(2-) + ADP ⇌ ATP + alpha-D-glucose  (intracellular)
   Genes: LLKF_2211

3. sucrose alpha-glucohydrolase, EC 3.2.1.20, 3.2.1.21, 3.2.1.22, 3.2.1.26, 3.2.1.48
   sucrose + H2O ⇌ beta-D-fructofuranose + alpha-D-glucose  (intracellular)
   Genes: LLKF_1837 or LLKF_0662

4. maltose glucohydrolase, EC 3.2.1.20
   maltose + H2O ⇌ 2 alpha-D-glucose  (intracellular)
   Genes: LLKF_1837 or LLKF_0714

5. alpha-D-Glucose 6-phosphate phosphohydrolase, EC 3.1.3.9
   H2O + alpha-D-glucose 6-phosphate(2-) ⇌ phosphate + alpha-D-glucose  (intracellular)
   Genes: LLKF_2211

6. ATP:D-fructose 6-phosphotransferase, EC 2.7.1.1, 2.7.1.4
   H(+) + ADP + beta-D-fructofuranose 6-phosphate(2-) ⇌ beta-D-fructofuranose + ATP  (intracellular)
   Genes: LLKF_1601

7. Sucrose 6-phosphate fructohydrolase, EC 3.2.1.26, 3.2.1.-
   H2O + Sucrose 6-phosphate ⇌ beta-D-fructofuranose + alpha-D-glucose 6-phosphate(2-)  (intracellular)
   Genes: LLKF_0662

8. sucrose:phosphate alpha-D-glucosyltransferase, EC 2.4.1.7
   sucrose + phosphate ⇌ beta-D-fructofuranose + alpha-D-glucose 1-phosphate(2-)  (intracellular)
   Genes: LLKF_2259

9. UTP:alpha-D-glucose-1-phosphate uridylyltransferase, EC 2.7.7.9
   H(+) + diphosphate(3-) + UDP-D-glucose(2-) ⇌ H(+) + UTP (3-) + alpha-D-glucose 1-phosphate(2-)  (intracellular)
   Genes: LLKF_1430

10. ATP:alpha-D-glucose-1-phosphate adenylyltransferase, EC 2.7.7.27
   H(+) + ATP + alpha-D-glucose 1-phosphate(2-) ⇌ diphosphate(3-) + ADP-D-glucose  (intracellular)
   Genes: LLKF_0715 or LLKF_0716

11. ADP-glucose:1,4-alpha-D-glucan 4-alpha-D-glucosyltransferase, EC 2.4.1.21
   linear maltodextrin + ADP ⇌ ADP-D-glucose + linear maltodextrin  (intracellular)
   Genes: LLKF_0717

12. 1,4-alpha-D-Glucan:1,4-alpha-D-glucan 6-alpha-D-(1,4-alpha-D-glucano)-transferase, EC 2.4.1.18
   linear maltodextrin ⇌ starch  (intracellular)
   Genes: LLKF_0125

13. 1,4-alpha-D-Glucan glucanohydrolase, EC 3.2.1.1
   starch ⇌ starch + H2O  (intracellular)
   Genes: LLKF_1316

14. 1,4-alpha-D-Glucan:orthophosphate alpha-D-glucosyltransferase, EC 2.4.1.1
   linear maltodextrin + alpha-D-glucose 1-phosphate(2-) ⇌ starch + phosphate  (intracellular)
   Genes: LLKF_0718

15. 1,4-alpha-D-Glucan:1,4-alpha-D-glucan 4-alpha-D-glycosyltransferase, EC 2.4.1.25
   maltose ⇌ D-glucopyranose + linear maltodextrin  (intracellular)
   Genes: LLKF_0714 or LLKF_1837

16. Maltose:phosphate 1-beta-D-glucosyltransferase, EC 2.4.1.8
   maltose + phosphate ⇌ D-glucopyranose + beta-D-glucose 1-phosphate(2-)  (intracellular)
   Genes: LLKF_1836

17. beta-D-Glucose 1-phosphate 1,6-phosphomutase, EC 5.4.2.6
   beta-D-glucose 1-phosphate(2-) ⇌ beta-D-glucose 6-phosphate(2-)  (intracellular)
   Genes: LLKF_0482

18. protein-Npi-phospho-L-histidine:sugar phosphotransferase, EC 2.7.1.69
   2 H(+) + Sucrose 6-phosphate + Protein histidine ⇌ sucrose + Protein N(pi)-phospho-L-histidine  (intracellular)
   Genes: LLKF_0663 or LLKF_1157

19. D-xylose xylohydrolase, EC 3.2.1.37
   H2O + 1,4-beta-D-Xylan ⇌ D-xylose + 1,4-beta-D-Xylan  (intracellular)
   Genes: LLKF_1625

Subsystem: Starch and sucrose metabolism